One subsystem of NT5014 (franciscozorrilla/melanie_screen_GEMs), a genome-scale metabolic model of an organism or community that the file does not name: 89 reactions and 79 genes.
The model file names no subsystems; reactions are grouped by the subsystem or pathway that their identifiers have in BiGG, VMH, KEGG or MetaCyc, so a group may be only a fragment of its pathway.

1. 4-amino-4-deoxychorismate synthase, EC 2.6.1.85
   Chorismate + L-Glutamine → 4-amino-4-deoxychorismate + L-Glutamate  (cytosol)
   Genes: NZ_DS499580_1_223 or NZ_DS499580_1_224 or (NZ_DS499580_1_223 and NZ_DS499580_1_224)

2. 4-aminobenzoate synthase, EC 4.1.3.38
   4-amino-4-deoxychorismate → 4-Aminobenzoate + H+ + Pyruvate  (cytosol)
   Genes: NZ_DS499577_1_244 or NZ_DS499580_1_224

3. Dihydropteroate synthase, EC 2.5.1.15
   4-Aminobenzoate + 6-hydroxymethyl-dihydropterin pyrophosphate → Dihydropteroate + Diphosphate  (cytosol)
   Genes: NZ_DS499579_1_173

4. Dihydrofolate synthase, EC 6.3.2.17
   ATP + Dihydropteroate + L-Glutamate → ADP + 7,8-Dihydrofolate + H+ + Phosphate  (cytosol)
   Genes: NZ_DS499577_1_637 or NZ_DS499579_1_173

5. Dihydrofolate reductase, EC 1.5.1.3
   7,8-Dihydrofolate + H+ + NADPH ⇌ NADP+ + 5,6,7,8-Tetrahydrofolate  (cytosol)
   Genes: NZ_DS499580_1_185

6. 1-deoxy-D-xylulose 5-phosphate synthase, EC 2.2.1.7
   Glyceraldehyde 3-phosphate + H+ + Pyruvate → CO2 + 1-deoxy-D-xylulose 5-phosphate  (cytosol)
   Genes: NZ_DS499580_1_163

7. 1-deoxy-D-xylulose reductoisomerase, EC 1.1.1.267
   1-deoxy-D-xylulose 5-phosphate + H+ + NADPH → 2-C-methyl-D-erythritol 4-phosphate + NADP+  (cytosol)
   Genes: NZ_DS499579_1_184

8. 2-C-methyl-D-erythritol 4-phosphate cytidylyltransferase, EC 2.7.7.60
   2-C-methyl-D-erythritol 4-phosphate + CTP + H+ → 4-(cytidine 5'-diphospho)-2-C-methyl-D-erythritol + Diphosphate  (cytosol)
   Genes: NZ_DS499577_1_4

9. 4-(cytidine 5'-diphospho)-2-C-methyl-D-erythritol kinase, EC 2.7.1.148
   4-(cytidine 5'-diphospho)-2-C-methyl-D-erythritol + ATP → 2-phospho-4-(cytidine 5'-diphospho)-2-C-methyl-D-erythritol + ADP + H+  (cytosol)
   Genes: NZ_DS499577_1_25

10. 2-C-methyl-D-erythritol 2,4-cyclodiphosphate synthase, EC 4.6.1.12
   2-phospho-4-(cytidine 5'-diphospho)-2-C-methyl-D-erythritol → 2-C-methyl-D-erythritol 2,4-cyclodiphosphate + CMP  (cytosol)
   Genes: NZ_DS499579_1_234

11. 2C-methyl-D-erythritol 2,4 cyclodiphosphate dehydratase
   2-C-methyl-D-erythritol 2,4-cyclodiphosphate + 2 Flavodoxin reduced + H+ → 2 Flavodoxin semi oxidized + 1-hydroxy-2-methyl-2-(E)-butenyl 4-diphosphate + H2O  (cytosol)
   Genes: NZ_DS499579_1_509

12. 1-hydroxy-2-methyl-2-(E)-butenyl 4-diphosphate reductase (dmpp), EC 1.17.1.2
   H+ + 1-hydroxy-2-methyl-2-(E)-butenyl 4-diphosphate + NADH → Dimethylallyl diphosphate + H2O + NAD+  (cytosol)
   Genes: NZ_DS499577_1_633 or NZ_DS499579_1_499

13. Dimethylallyltranstransferase, EC 2.5.1.1
   Dimethylallyl diphosphate + Isopentenyl diphosphate → Geranyl diphosphate + Diphosphate  (cytosol)
   Genes: NZ_DS499577_1_685 or NZ_DS499579_1_454

14. Geranyltranstransferase, EC 2.5.1.10
   Geranyl diphosphate + Isopentenyl diphosphate → Farnesyl diphosphate + Diphosphate  (cytosol)
   Genes: NZ_DS499577_1_685 or NZ_DS499579_1_454

15. Octaprenyl pyrophosphate synthase, EC 2.5.1.90
   Farnesyl diphosphate + 5 Isopentenyl diphosphate → All-trans-Octaprenyl diphosphate + 5 Diphosphate  (cytosol)
   Genes: NZ_DS499579_1_454

16. 1,4-dihydroxy-2-naphthoate octaprenyltransferase
   1,4-Dihydroxy-2-naphthoate + All-trans-Octaprenyl diphosphate → 2-Demethylmenaquinone 8 + CO2 + H+ + Diphosphate  (cytosol)
   Genes: NZ_DS499579_1_505

17. 1,4-dihydroxy-2-naphthoate octaprenyltransferase, EC 2.5.1.74
   1,4-Dihydroxy-2-naphthoate + H+ + All-trans-Octaprenyl diphosphate → 2-Demethylmenaquinol 8 + CO2 + Diphosphate  (cytosol)
   Genes: NZ_DS499579_1_505 or (NZ_DS499577_1_459 and NZ_DS499577_1_791)

18. S-adenosylmethione:2-demthylmenaquinole methyltransferase (menaquinone 8), EC 2.1.1.163
   2-Demethylmenaquinol 8 + S-Adenosyl-L-methionine → S-Adenosyl-L-homocysteine + H+ + Menaquinol 8  (cytosol)
   Genes: NZ_DS499579_1_555

19. Undecaprenyl diphosphate synthase, EC 2.5.1, 2.5.1.31, 2.5.1.
   Farnesyl diphosphate + 8 Isopentenyl diphosphate → 8 Diphosphate + Undecaprenyl diphosphate  (cytosol)
   Genes: NZ_DS499579_1_468

20. Isopentenyl-diphosphate D-isomerase, EC 5.3.3.2
   Isopentenyl diphosphate ⇌ Dimethylallyl diphosphate  (cytosol)
   Genes: NZ_DS499577_1_1067

21. 1-hydroxy-2-methyl-2-(E)-butenyl 4-diphosphate reductase (ipdp), EC 1.17.1.2
   H+ + 1-hydroxy-2-methyl-2-(E)-butenyl 4-diphosphate + NADH → H2O + Isopentenyl diphosphate + NAD+  (cytosol)
   Genes: NZ_DS499577_1_633 or NZ_DS499579_1_499

22. Pyridoxine 5'-phosphate synthase
   1-deoxy-D-xylulose 5-phosphate + NAD+ + O-Phospho-4-hydroxy-L-threonine → CO2 + H+ + 2 H2O + NADH + Pyridoxine 5'-phosphate + Phosphate  (cytosol)
   Genes: NZ_DS499579_1_470 or (NZ_DS499579_1_470 and NZ_DS499579_1_483)

23. Pyridoxine 5'-phosphate oxidase (anaerboic
   NAD+ + Pyridoxine 5'-phosphate → H+ + NADH + Pyridoxal 5'-phosphate  (cytosol)

24. D-alanine transaminase
   D-Alanine + Pyridoxal 5'-phosphate → Pyridoxamine 5'-phosphate + Pyruvate  (cytosol)
   Genes: NZ_DS499577_1_404

25. Pyridoxamine 5'-phosphate oxidase, EC 1.4.3.5
   H2O + O2 + Pyridoxamine 5'-phosphate → Hydrogen peroxide + Ammonium + Pyridoxal 5'-phosphate  (cytosol)

26. Alanine transaminase
   L-Alanine + Pyridoxal 5'-phosphate → Pyridoxamine 5'-phosphate + Pyruvate  (cytosol)
   Genes: NZ_DS499577_1_404

27. Thiazole phosphate synthesis
   ATP + L-Cysteine + 1-deoxy-D-xylulose 5-phosphate + L-Tyrosine → 4-Methyl-5-(2-phosphoethyl)-thiazole + L-Alanine + AMP + CO2 + H+ + H2O + Diphosphate + 4-Hydroxy-benzyl alcohol  (cytosol)
   Genes: NZ_DS499577_1_333 or NZ_DS499581_1_21 or (NZ_DS499577_1_468 and NZ_DS499577_1_469) or (NZ_DS499577_1_464 and NZ_DS499577_1_468 and NZ_DS499577_1_469)

28. Thiamine-phosphate diphosphorylase, EC 2.5.1.3
   2-Methyl-4-amino-5-hydroxymethylpyrimidine diphosphate + 4-Methyl-5-(2-phosphoethyl)-thiazole + H+ → Diphosphate + Thiamin monophosphate  (cytosol)
   Genes: NZ_DS499577_1_467 or NZ_DS499577_1_473

29. Thiamine-phosphate kinase, EC 2.7.4.16
   ATP + Thiamin monophosphate → ADP + Thiamine diphosphate  (cytosol)
   Genes: NZ_DS499577_1_761

30. Acidphosphatase, EC 3.1.3.2
   2 H2O + Thiamine diphosphate → H+ + 2 Phosphate + Thiamin  (cytosol)

31. Thiamine kinase, EC 2.7.1.89
   ATP + Thiamin → ADP + H+ + Thiamin monophosphate  (cytosol)
   Genes: NZ_DS499577_1_233

32. Thiazole phosphate synthesis
   ATP + Dehydroglycine + 1-deoxy-D-xylulose 5-phosphate + H+ + IscS with bound sulfur + NADPH → 4-Methyl-5-(2-phosphoethyl)-thiazole + AMP + CO2 + 2 H2O + IscS sulfur acceptor protein + NADP+ + Diphosphate  (cytosol)
   Genes: NZ_DS499577_1_469 or (NZ_DS499577_1_464 and NZ_DS499577_1_469) or (NZ_DS499577_1_467 and NZ_DS499577_1_470)

33. ISC Cysteine desulfuration
   L-Cysteine + IscS sulfur acceptor protein → L-Alanine + IscS with bound sulfur  (cytosol)

34. O-Phospho-4-hydroxy-L-threonine:2-oxoglutarate aminotransferase, EC 2.6.1.52
   L-Glutamate + 2-Oxo-3-hydroxy-4-phosphobutanoate ⇌ 2-Oxoglutarate + O-Phospho-4-hydroxy-L-threonine  (cytosol)
   Genes: NZ_DS499579_1_291

35. Aspartate 1-decarboxylase, EC 4.1.1.15
   L-Aspartate + H+ → Beta-Alanine + CO2  (cytosol)
   Genes: NZ_DS499581_1_108

36. Pantothenate synthase, EC 6.3.2.1
   Beta-Alanine + ATP + (R)-Pantoate → AMP + H+ + (R)-Pantothenate + Diphosphate  (cytosol)
   Genes: NZ_DS499581_1_107

37. Pantothenate kinase, EC 2.7.1.33
   ATP + (R)-Pantothenate → D-4'-Phosphopantothenate + ADP + H+  (cytosol)
   Genes: NZ_DS499577_1_383 or NZ_DS499581_1_148

38. Phosphopantothenate-cysteine ligase, EC 6.3.2.5
   D-4'-Phosphopantothenate + CTP + L-Cysteine → N-((R)-4-Phosphopantothenoyl)-L-cysteine + CMP + H+ + Diphosphate  (cytosol)
   Genes: NZ_DS499577_1_772

39. Phosphopantothenoylcysteine decarboxylase, EC 4.1.1.36
   N-((R)-4-Phosphopantothenoyl)-L-cysteine + H+ → CO2 + Pantetheine 4'-phosphate  (cytosol)
   Genes: NZ_DS499577_1_772

40. Pantetheine-phosphate adenylyltransferase, EC 2.7.7.3
   ATP + H+ + Pantetheine 4'-phosphate → Dephospho-CoA + Diphosphate  (cytosol)
   Genes: NZ_DS499577_1_1098

41. Dephospho-CoA kinase, EC 2.7.1.24
   ATP + Dephospho-CoA → ADP + CoA + H+  (cytosol)
   Genes: NZ_DS499579_1_172

42. L-aspartate oxidase
   L-Aspartate + Menaquinone 8 → H+ + Iminoaspartate + Menaquinol 8  (cytosol)

43. Quinolinate synthase, EC 2.5.1.72
   Dihydroxyacetone phosphate + Iminoaspartate → 2 H2O + Phosphate + Quinolinate  (cytosol)
   Genes: NZ_DS499577_1_536

44. Nicotinate-nucleotide diphosphorylase (carboxylating), EC 2.4.2.19
   2 H+ + 5-Phospho-alpha-D-ribose 1-diphosphate + Quinolinate → CO2 + Nicotinate D-ribonucleotide + Diphosphate  (cytosol)
   Genes: NZ_DS499580_1_304

45. Biotin synthase, EC 2.8.1.6
   Dethiobiotin + 2 Sulfur ⇌ Biotin + Hydrogen sulfide  (cytosol)
   Genes: NZ_DS499581_1_20

46. Chorismate pyruvate lyase, EC 4.1.3.40
   Chorismate → 4-Hydroxybenzoate + Pyruvate  (cytosol)
   Genes: NZ_DS499580_1_224

47. 3,4-Dihydroxy-2-butanone-4-phosphate synthase, EC 4.1.99.12
   D-Ribulose 5-phosphate → 3,4-dihydroxy-2-butanone 4-phosphate + Formate + H+  (cytosol)
   Genes: NZ_DS499579_1_303 or NZ_DS499579_1_500

48. Riboflavin synthase, EC 2.5.1.78
   4-(1-D-Ribitylamino)-5-aminouracil + 3,4-dihydroxy-2-butanone 4-phosphate → 6,7-Dimethyl-8-(1-D-ribityl)lumazine + 2 H2O + Phosphate  (cytosol)
   Genes: NZ_DS499577_1_39 or NZ_DS499577_1_752

49. Riboflavin synthase, EC 2.5.1.9
   2 6,7-Dimethyl-8-(1-D-ribityl)lumazine → 4-(1-D-Ribitylamino)-5-aminouracil + Riboflavin  (cytosol)
   Genes: NZ_DS499577_1_39 or NZ_DS499577_1_752

50. Riboflavin kinase, EC 2.7.1.26
   ATP + Riboflavin → ADP + FMN + H+  (cytosol)
   Genes: NZ_DS499577_1_416 or NZ_DS499581_1_112

51. FMN adenylyltransferase, EC 2.7.7.2
   ATP + FMN + H+ → FAD + Diphosphate  (cytosol)
   Genes: NZ_DS499577_1_416 or NZ_DS499581_1_112

52. FMN reductase, EC 1.5.1.42
   FMN + H+ + NADH → Reduced FMN + NAD+  (cytosol)
   Genes: NZ_DS499577_1_292

53. Erythrose 4-phosphate dehydrogenase, EC 1.2.1.72
   D-Erythrose 4-phosphate + H2O + NAD+ ⇌ 4-Phospho-D-erythronate + 2 H+ + NADH  (cytosol)
   Genes: NZ_DS499581_1_88

54. Erythronate 4-phosphate (4per) dehydrogenase, EC 1.1.1.290
   4-Phospho-D-erythronate + NAD+ ⇌ H+ + NADH + 2-Oxo-3-hydroxy-4-phosphobutanoate  (cytosol)
   Genes: NZ_DS499581_1_30

55. GDP diphosphokinase, EC 2.7.6.5
   ATP + GDP → AMP + H+ + Guanosine 3',5'-bis(diphosphate)  (cytosol)
   Genes: NZ_DS499571_1_1 or NZ_DS499579_1_260

56. Guanosine-3',5'-bis(diphosphate) 3'-diphosphatase, EC 3.1.7.2
   H2O + Guanosine 3',5'-bis(diphosphate) → GDP + Diphosphate  (cytosol)
   Genes: NZ_DS499571_1_1 or NZ_DS499577_1_453 or NZ_DS499579_1_260

57. Glutathione oxidoreductase, EC 1.8.1.7
   Oxidized glutathione + H+ + NADPH ⇌ 2 Reduced glutathione + NADP+  (cytosol)

58. GTP cyclohydrolase I, EC 3.5.4.16
   GTP + H2O → 2-Amino-4-hydroxy-6-(erythro-1,2,3-trihydroxypropyl)dihydropteridine triphosphate + Formate + H+  (cytosol)
   Genes: NZ_DS499577_1_1014 or NZ_DS499577_1_563

59. Dihydroneopterin triphosphate pyrophosphatase, EC 3.6.1.67
   2-Amino-4-hydroxy-6-(erythro-1,2,3-trihydroxypropyl)dihydropteridine triphosphate + H2O → Dihydroneopterin monophosphate + H+ + Diphosphate  (cytosol)
   Genes: NZ_DS499579_1_29

60. Dihydroneopterin monophosphate dephosphorylase, EC 3.6.1.-
   Dihydroneopterin monophosphate + H2O → Dihydroneopterin + Phosphate  (cytosol)
   Genes: NZ_DS499579_1_29 or NZ_DS499581_1_156

61. Dihydroneopterin aldolase reversible, EC 4.1.2.25
   Dihydroneopterin ⇌ 6-hydroxymethyl dihydropterin + Glycolaldehyde  (cytosol)
   Genes: NZ_DS499577_1_745 or NZ_DS499579_1_158

62. 6-hydroxymethyl-dihydropterin pyrophosphokinase, EC 2.7.6.3
   6-hydroxymethyl dihydropterin + ATP → 6-hydroxymethyl-dihydropterin pyrophosphate + AMP + H+  (cytosol)
   Genes: NZ_DS499577_1_603

63. GTP cyclohydrolase II (25drapp), EC 3.5.4.25
   GTP + 3 H2O → 2,5-Diamino-6-(ribosylamino)-4-(3H)-pyrimidinone 5'-phosphate + Formate + 2 H+ + Diphosphate  (cytosol)
   Genes: NZ_DS499579_1_303

64. Diaminohydroxyphosphoribosylaminopryrimidine deaminase (25drapp), EC 3.5.4.26
   2,5-Diamino-6-(ribosylamino)-4-(3H)-pyrimidinone 5'-phosphate + H+ + H2O → 5-Amino-6-(5'-phosphoribosylamino)uracil + Ammonium  (cytosol)
   Genes: NZ_DS499580_1_135

65. 5-amino-6-(5-phosphoribosylamino)uracil reductase, EC 1.1.1.193
   5-Amino-6-(5'-phosphoribosylamino)uracil + H+ + NADPH → 5-Amino-6-(5'-phosphoribitylamino)uracil + NADP+  (cytosol)
   Genes: NZ_DS499577_1_752

66. Pyrimidine phosphatase, EC 3.1.3.-
   5-Amino-6-(5'-phosphoribitylamino)uracil + H2O → 4-(1-D-Ribitylamino)-5-aminouracil + Phosphate  (cytosol)
   Genes: NZ_DS499577_1_752

67. GTP diphosphokinase, EC 2.7.6.5
   ATP + GTP → AMP + Guanosine 3'-diphosphate 5'-triphosphate + H+  (cytosol)
   Genes: NZ_DS499571_1_1 or NZ_DS499579_1_260

68. Guanosine 3'-diphosphate 5'-triphosphate 3'-diphosphatase, EC 3.1.7.2
   Guanosine 3'-diphosphate 5'-triphosphate + H2O → GTP + Diphosphate  (cytosol)
   Genes: NZ_DS499577_1_453 or NZ_DS499579_1_260

69. Hydroxyethylthiazole kinase, EC 2.7.1.50
   4-Methyl-5-(2-hydroxyethyl)-thiazole + ATP → 4-Methyl-5-(2-phosphoethyl)-thiazole + ADP + H+  (cytosol)

70. Hydroxymethylpyrimidine kinase (ATP), EC 2.7.1.49
   4-Amino-5-hydroxymethyl-2-methylpyrimidine + ATP → 4-Amino-2-methyl-5-phosphomethylpyrimidine + ADP + H+  (cytosol)
   Genes: NZ_DS499577_1_473

71. Phosphomethylpyrimidine kinase, EC 2.7.4.7
   4-Amino-2-methyl-5-phosphomethylpyrimidine + ATP → 2-Methyl-4-amino-5-hydroxymethylpyrimidine diphosphate + ADP  (cytosol)
   Genes: NZ_DS499577_1_473

72. Lipoyl(octanoyl) transferase
   H+ + Octanoyl-ACP (n-C8:0ACP) → Acyl carrier protein + Octanoate (protein bound)  (cytosol)
   Genes: NZ_DS499577_1_554

73. Lipoate synthase
   [4Fe-4S] iron-sulfur cluster + 2 S-Adenosyl-L-methionine + H+ + NAD+ + Octanoate (protein bound) → [2Fe-2S] iron-sulfur cluster + 2 5'-Deoxyadenosine + 2 Fe2+ + Lipoate (protein bound) + 2 L-Methionine + NADH  (cytosol)
   Genes: NZ_DS499577_1_555

74. Biotin synthase
   [2Fe-2S] iron-sulfur cluster + S-Adenosyl-L-methionine + Dethiobiotin → [2Fe-1S] desulfurated iron-sulfur cluster + Biotin + 5'-Deoxyadenosine + H+ + L-Methionine  (cytosol)

75. SUF [2Fe-2S] regeneration
   [2Fe-1S] desulfurated iron-sulfur cluster + ATP + H2O + SufBCD scaffold complex + SufSE with bound sulfur → ADP + 5 H+ + Phosphate + SufBCD with bound [2Fe-2S] cluster + SufSE sulfur acceptor complex  (cytosol)
   Genes: (NZ_DS499577_1_21 and NZ_DS499577_1_230 and NZ_DS499577_1_231) or (NZ_DS499577_1_21 and NZ_DS499577_1_229 and NZ_DS499577_1_230 and NZ_DS499577_1_231) or (NZ_DS499577_1_21 and NZ_DS499577_1_230 and NZ_DS499577_1_231 and NZ_DS499577_1_232) or (NZ_DS499577_1_21 and NZ_DS499577_1_229 and NZ_DS499577_1_230 and NZ_DS499577_1_231 and NZ_DS499577_1_232)

76. SUF [2Fe-2S] Synthesis II
   ATP + FADH2 + 2 Fe2+ + H2O + SufBCD with bound [2Fe-2S] cluster + 2 SufSE with bound sulfur → ADP + FAD + 7 H+ + Phosphate + SufBCD with two bound [2Fe-2S] clusters + 2 SufSE sulfur acceptor complex  (cytosol)
   Genes: (NZ_DS499577_1_21 and NZ_DS499577_1_230 and NZ_DS499577_1_231) or (NZ_DS499577_1_21 and NZ_DS499577_1_229 and NZ_DS499577_1_230 and NZ_DS499577_1_231) or (NZ_DS499577_1_21 and NZ_DS499577_1_230 and NZ_DS499577_1_231 and NZ_DS499577_1_232) or (NZ_DS499577_1_21 and NZ_DS499577_1_229 and NZ_DS499577_1_230 and NZ_DS499577_1_231 and NZ_DS499577_1_232)

77. SUF [4Fe-4S] Reduction
   FADH2 + 2 H+ + SufBCD with two bound [2Fe-2S] clusters → FAD + SufBCD with bound [4Fe-4S] cluster  (cytosol)
   Genes: (NZ_DS499577_1_230 and NZ_DS499577_1_231) or (NZ_DS499577_1_229 and NZ_DS499577_1_230 and NZ_DS499577_1_231)

78. SUF [4Fe-4S] Transfer
   4 H+ + SufBCD with bound [4Fe-4S] cluster → [4Fe-4S] iron-sulfur cluster + SufBCD scaffold complex  (cytosol)
   Genes: NZ_DS499577_1_229 and NZ_DS499577_1_230 and NZ_DS499577_1_231

79. SUF Cysteine desulfuration
   L-Cysteine + SufSE sulfur acceptor complex → L-Alanine + SufSE with bound sulfur  (cytosol)
   Genes: NZ_DS499577_1_21 or (NZ_DS499577_1_21 and NZ_DS499577_1_232)

80. SUF [2Fe-2S] Transfer
   4 H+ + SufBCD with bound [2Fe-2S] cluster → [2Fe-2S] iron-sulfur cluster + SufBCD scaffold complex  (cytosol)
   Genes: NZ_DS499577_1_229 and NZ_DS499577_1_230 and NZ_DS499577_1_231

81. 5'-deoxyadenosine nuclosidase
   5'-Deoxyadenosine + H2O → 5'-deoxyribose + Adenine  (cytosol)

82. 3-methyl-2-oxobutanoate hydroxymethyltransferase, EC 2.1.2.11
   3-Methyl-2-oxobutanoate + H2O + 5,10-Methylenetetrahydrofolate → 2-Dehydropantoate + 5,6,7,8-Tetrahydrofolate  (cytosol)
   Genes: NZ_DS499577_1_192

83. 2-dehydropantoate 2-reductase, EC 1.1.1.169
   2-Dehydropantoate + H+ + NADPH → NADP+ + (R)-Pantoate  (cytosol)

84. NAD diphosphatase, EC 3.6.1.9
   H2O + NAD+ → AMP + 2 H+ + NMN  (cytosol)
   Genes: NZ_DS499579_1_208

85. Nicotinamide-nucleotide adenylyltransferase, EC 2.7.7.18
   ATP + H+ + NMN → NAD+ + Diphosphate  (cytosol)
   Genes: NZ_DS499579_1_288

86. NAD kinase, EC 2.7.1.23
   ATP + NAD+ → ADP + H+ + NADP+  (cytosol)
   Genes: NZ_DS499579_1_469

87. NAD synthase (nh3), EC 6.3.1.5
   ATP + Deamino-NAD+ + Ammonium → AMP + H+ + NAD+ + Diphosphate  (cytosol)
   Genes: NZ_DS499579_1_53 or NZ_DS499581_1_178

88. Nicotinamidase, EC 3.5.1.19
   H2O + Nicotinamide → Nicotinate + Ammonium  (cytosol)

89. Tyrosine lyase, EC 4.1.99.19
   S-Adenosyl-L-methionine + NADPH + L-Tyrosine → P-Cresol + 5'-Deoxyadenosine + Dehydroglycine + H+ + L-Methionine + NADP+  (cytosol)
   Genes: NZ_DS499577_1_468

Subsystem: Cofactor and Prosthetic Group Biosynthesis